One subsystem of SRR9274844.asm1 (Gibbons-Lab/2021_microbiome_course_data), a genome-scale metabolic model of an organism or community that the file does not name: 3 reactions and 5 genes.
The model file names no subsystems; reactions are grouped by the subsystem or pathway that their identifiers have in BiGG, VMH, KEGG or MetaCyc, so a group may be only a fragment of its pathway.

- L-Aspartate + Nicotinamide adenine dinucleotide => 2 H+ + Iminoaspartate + Nicotinamide adenine dinucleotide - reduced in the cytosol. L-aspartate oxidase (EC 1.4.1.21), encoded by k141_1126_63 or k141_1380_55 or k141_190_59. Rhea 42440, 42441; KEGG R07410; MetaNetX MNXR96089.
- L-Aspartate + Nicotinamide adenine dinucleotide phosphate => 2 H+ + Iminoaspartate + Nicotinamide adenine dinucleotide phosphate - reduced in the cytosol. L-aspartate oxidase (EC 1.4.1.21), encoded by k141_1126_63 or k141_190_59. Rhea 42444, 42445; KEGG R07407; MetaNetX MNXR96090.
- H+ + Nicotinate + 5-Phospho-alpha-D-ribose 1-diphosphate <=> Nicotinate D-ribonucleotide + Diphosphate in the cytosol. NAPRTase (rev) (EC 2.4.2.11), encoded by k141_1706_10 or k141_959_23. Rhea 13393, 13394; MetaNetX MNXR101910.

Subsystem: Nicotinate and nicotinamide metabolism